Cardiolipin Biosynthesis CL(i-14:0/15:0/i-22:0/a-25:0) (SMP0312401)

Organism: Mus musculus
Category: Metabolite Pathway / Metabolic

Description
Cardiolipin (CL) is an important component of the inner mitochondrial membrane where it constitutes about 20% of the total lipid composition. It is essential for the optimal function of numerous enzymes that are involved in mitochondrial energy metabolism (Wikipedia). Cardiolipin biosynthesis occurs mainly in the mitochondria, but there also exists an alternative synthesis route for CDP-diacylglycerol that takes place in the endoplasmic reticulum. This second route may supplement this pathway. All membrane-localized enzymes are coloured dark green in the image. First, dihydroxyacetone phosphate (or glycerone phosphate) from glycolysis is used by the cytosolic enzyme glycerol-3-phosphate dehydrogenase [NAD(+)] to synthesize sn-glycerol 3-phosphate. Second, the mitochondrial outer membrane enzyme glycerol-3-phosphate acyltransferase esterifies an acyl-group to the sn-1 position of sn-glycerol 3-phosphate to form 1-acyl-sn-glycerol 3-phosphate (lysophosphatidic acid or LPA). Third, the enzyme 1-acyl-sn-glycerol-3-phosphate acyltransferase converts LPA into phosphatidic acid (PA or 1,2-diacyl-sn-glycerol 3-phosphate) by esterifying an acyl-group to the sn-2 position of the glycerol backbone. PA is then transferred to the inner mitochondrial membrane to continue cardiolipin synthesis. Fourth, magnesium-dependent phosphatidate cytidylyltransferase catalyzes the conversion of PA into CDP-diacylglycerol. Fifth, CDP-diacylglycerol--glycerol-3-phosphate 3-phosphatidyltransferase synthesizes phosphatidylglycerophosphate (PGP). Sixth, phosphatidylglycerophosphatase and protein-tyrosine phosphatase dephosphorylates PGP to form phosphatidylglycerol (PG). Last, cardiolipin synthase catalyzes the synthesis of cardiolipin by transferring a phosphatidyl group from a second CDP-diacylglycerol to PG. It requires a divalent metal cation cofactor.

Proteins
Glycerol-3-phosphate dehydrogenase [NAD(+)], cytoplasmic (Gpd1, P13707); Glycerol-3-phosphate dehydrogenase [NAD(+)], cytoplasmic (Gpd1, Q5DTS5); 1-Acyl-sn-glycerol-3-phosphate acyltransferase epsilon (Agpat5, Q9D1E8); 1-acyl-sn-glycerol-3-phosphate acyltransferase epsilon (Agpat5, Q8CGN6); Phosphatidate cytidylyltransferase 2 (Cds2, Q99L43); Phosphatidate cytidylyltransferase 2 (Cds2, Q6NSU1); CDP-diacylglycerol--glycerol-3-phosphate 3-phosphatidyltransferase, mitochondrial (Pgs1, Q8BHF7); CDP-diacylglycerol--glycerol-3-phosphate 3-phosphatidyltransferase, mitochondrial (Pgs1, Q8R4R7); Phosphatidylglycerophosphatase and protein-tyrosine phosphatase 1 (Ptpmt1, Q66GT5); Phosphatidylglycerophosphatase and protein-tyrosine phosphatase 1 (Ptpmt1, Q9D622); Glycerol-3-phosphate acyltransferase; Cardiolipin synthase

Genes in the diagram
Gpam, Crls1

Metabolites
CDP-DG(i-22:0/a-25:0); Coenzyme A; Cytidine monophosphate; Cytidine triphosphate; Dihydroxyacetone phosphate; Glycerol 3-phosphate; Hydrogen Ion; Isotetradecanoyl-CoA; LysoPA(i-14:0/0:0); NAD; NADH; Pentadecanoyl-CoA; PG(16:0/16:0); Phosphate; Pyrophosphate; Water

Reactions among these elements
1. Dihydroxyacetone phosphate + NADH => Glycerol 3-phosphate + NAD; enzyme: Glycerol-3-phosphate dehydrogenase [NAD(+)], cytoplasmic (Gpd1)
2. Isotetradecanoyl-CoA + Glycerol 3-phosphate => Coenzyme A + LysoPA(i-14:0/0:0); enzyme: Glycerol-3-phosphate acyltransferase

References
PMID 3027100, PMID 3755721, PMID 3015943, PMID 1721057, PMID 16682971, PMID 16141072